Threonine and Lysine Metabolism in an organism or community that the file does not name
Subsystem of CP038001 (sDiegoMart/coralme), a genome-scale metabolic model of an organism or community that the file does not name. It holds 15 reactions and 16 genes.
The model file names no subsystems; reactions are grouped by the subsystem or pathway that their identifiers have in BiGG, VMH, KEGG or MetaCyc, so a group may be only a fragment of its pathway.

reaction | equation | compartment | EC | gene rule | PMID
Aspartate kinase | ATP + L-Aspartate <=> ADP + 4-Phospho-L-aspartate | cytosol | 2.7.2.4 | G_PA14_52580 [DCC84_25925] | -
Aspartate-semialdehyde dehydrogenase | Phosphate + NADP+ + L-Aspartate 4-semialdehyde <=> H+ + NADPH + 4-Phospho-L-aspartate | cytosol | 1.2.1.11 | G_PA14_23800 [DCC84_10695] | -
Homoserine kinase | ATP + L-Homoserine => ADP + H+ + O-Phospho-L-homoserine | cytosol | 2.7.1.39, 3.1.3.3 | G_PA14_72510 [DCC84_00400] or G_PA14_41830 [DCC84_08190] | -
Threonine synthase | H2O + O-Phospho-L-homoserine => Phosphate + L-Threonine | cytosol | 4.2.3.1 | G_PA14_16090 [DCC84_05840] | -
Succinyl-diaminopimelate desuccinylase | H2O + N-Succinyl-LL-2,6-diaminoheptanedioate => Succinate + LL-2,6-Diaminoheptanedioate | cytosol | 3.5.1.18 | G_PA14_49380 [DCC84_06185] | -
Diaminopimelate epimerase | LL-2,6-Diaminoheptanedioate <=> Meso-2,6-Diaminoheptanedioate | cytosol | 5.1.1.7 | G_PA14_69690 [DCC84_32835] | -
Diaminopimelate decarboxylase | H+ + Meso-2,6-Diaminoheptanedioate => CO2 + L-Lysine | cytosol | 4.1.1.20 | G_PA14_69670 [DCC84_32830] | -
Lysine decarboxylase | H+ + L-Lysine => CO2 + 1,5-Diaminopentane | cytosol | 4.1.1.18, 4.1.1.19 | G_PA14_41020 [DCC84_17080] | -
Succinyldiaminopimelate transaminase | 2-Oxoglutarate + N-Succinyl-LL-2,6-diaminoheptanedioate <=> L-Glutamate + N-Succinyl-2-L-amino-6-oxoheptanedioate | cytosol | 2.6.1.17, 2.6.1.11 | G_PA14_17030 [DCC84_06225] or G_PA14_06920 [DCC84_31080] | -
L-2-amino-3-oxobutanoate decarboxylation (spontaneous) | H+ + L-2-Amino-3-oxobutanoate => CO2 + Aminoacetone | cytosol | 1.1.1.381 | G_PA_s0001 [PA_s0001] | -
Aminopropanol dehydrogenase reversible | H+ + NADH + Aminoacetone <=> NAD+ + 1-Aminopropan-2-ol | cytosol | 1.1.1.75, 2.3.1.37 | - | -
Homoserine dehydrogenase (NADPH) | NADP+ + L-Homoserine <=> H+ + NADPH + L-Aspartate 4-semialdehyde | cytosol | 1.1.1.3 | G_PA14_16070 [DCC84_05835] | -
Dihydrodipicolinate synthase | Pyruvate + L-Aspartate 4-semialdehyde => 2 H2O + H+ + 2,3-Dihydrodipicolinate | cytosol | 2.5.1.72, 4.3.3.7 | G_PA14_51270 [DCC84_07360] | -
Dihydrodipicolinate reductase (NADPH) | H+ + NADPH + 2,3-Dihydrodipicolinate => NADP+ + 2,3,4,5-Tetrahydrodipicolinate | cytosol | 1.3.1.26, 1.17.1.8 | G_PA14_62940 [DCC84_04035] | -
Tetrahydrodipicolinate succinylase | H2O + Succinyl-CoA + 2,3,4,5-Tetrahydrodipicolinate => CoA + N-Succinyl-2-L-amino-6-oxoheptanedioate | cytosol | 2.3.1.117 | G_PA14_16950 [DCC84_06210] | -

Genes: G_PA14_52580, G_PA14_69670, G_PA14_69690, G_PA14_62940, G_PA14_51270, G_PA14_72510, G_PA14_41830, G_PA14_41020, G_PA14_49380, G_PA14_17030, G_PA14_06920, G_PA14_16950, G_PA14_16090, G_PA14_23800, G_PA_s0001, G_PA14_16070